One subsystem of AGORA2 Ruminococcus bicirculans ERR1022408, a genome-scale metabolic model of Ruminococcus bicirculans ERR1022408, version 2.01: 11 reactions and 10 genes.

reaction | equation | compartment | EC | gene rule | PMID
adenylsuccinate lyase | N6-(1,2-Dicarboxyethyl)-AMP ⇌ AMP + Fumarate | cytosol | 4.3.2.2 | ERR1022408.contigs.RAST.CDS.499 | -
adenylosuccinate lyase | (S)-2-[5-Amino-1-(5-phospho-D-ribosyl)imidazole-4-carboxamido]succinate ⇌ 5-Amino-1-(5-Phospho-D-ribosyl)imidazole-4-carboxamide + Fumarate | cytosol | 4.3.2.2 | ERR1022408.contigs.RAST.CDS.499 | -
Phosphoribosylaminoimidazolecarboxamide Formyltransferase | 10-Formyltetrahydrofolate + 5-Amino-1-(5-Phospho-D-ribosyl)imidazole-4-carboxamide ⇌ 5-Formamido-1-(5-phospho-D-ribosyl)imidazole-4-carboxamide + 5,6,7,8-Tetrahydrofolate | cytosol | 2.1.2.3 | ERR1022408.contigs.RAST.CDS.2105 and ERR1022408.contigs.RAST.CDS.2105 | -
IMP Cyclohydrolase | H2O + IMP ⇌ 5-Formamido-1-(5-phospho-D-ribosyl)imidazole-4-carboxamide | cytosol | 2.1.2.3, 3.5.4.10 | ERR1022408.contigs.RAST.CDS.2105 and ERR1022408.contigs.RAST.CDS.2105 | -
Glutamine Phosphoribosyldiphosphate Amidotransferase | L-glutamine + H2O + 5-Phospho-alpha-D-ribose 1-diphosphate → L-glutamate + Diphosphate + 5-Phospho-beta-D-ribosylamine | cytosol | 2.4.2.14 | ERR1022408.contigs.RAST.CDS.2111 or ERR1022408.contigs.RAST.CDS.2112 | -
phosphoribosylglycinamide synthetase | ATP + Glycine + 5-Phospho-beta-D-ribosylamine → ADP + N1-(5-Phospho-D-ribosyl)glycinamide + H+ + phosphate | cytosol | 6.3.4.13 | ERR1022408.contigs.RAST.CDS.2103 | -
phosphoribosylglycinamide formyltransferase, irreversible | 10-Formyltetrahydrofolate + N1-(5-Phospho-D-ribosyl)glycinamide → N2-Formyl-N1-(5-phospho-D-ribosyl)glycinamide + H+ + 5,6,7,8-Tetrahydrofolate | cytosol | 2.1.2.2 | ERR1022408.contigs.RAST.CDS.2109 | -
Phosphoribosylformylglycinamidine Synthase | ATP + N2-Formyl-N1-(5-phospho-D-ribosyl)glycinamide + L-glutamine + H2O → ADP + 2-(Formamido)-N1-(5-phospho-D-ribosyl)acetamidine + L-glutamate + H+ + phosphate | cytosol | 6.3.5.3 | ERR1022408.contigs.RAST.CDS.132 and ERR1022408.contigs.RAST.CDS.132 and unknown gene | -
phosphoribosylaminoimidazole synthase | ATP + 2-(Formamido)-N1-(5-phospho-D-ribosyl)acetamidine → ADP + 5-amino-1-(5-phospho-D-ribosyl)imidazole + 2 H+ + phosphate | cytosol | 6.3.3.1 | ERR1022408.contigs.RAST.CDS.2110 | -
Phosphoribosylaminoimidazole carboxylase | 5-amino-1-(5-phospho-D-ribosyl)imidazole + ATP + Bicarbonate → 5-amino-1-(5-phospho-D-ribosyl)imidazole-4-carboxylate + ADP + H+ + phosphate | cytosol | 4.1.1.21 | unknown gene and ERR1022408.contigs.RAST.CDS.2114 | -
phosphoribosylaminoimidazolesuccinocarboxamide synthase | 5-amino-1-(5-phospho-D-ribosyl)imidazole-4-carboxylate + L-aspartate + ATP → (S)-2-[5-Amino-1-(5-phospho-D-ribosyl)imidazole-4-carboxamido]succinate + ADP + H+ + phosphate | cytosol | 6.3.2.6 | ERR1022408.contigs.RAST.CDS.2113 | -

Genes: ERR1022408.contigs.RAST.CDS.499, ERR1022408.contigs.RAST.CDS.2105, ERR1022408.contigs.RAST.CDS.2114, ERR1022408.contigs.RAST.CDS.2109, ERR1022408.contigs.RAST.CDS.2111, ERR1022408.contigs.RAST.CDS.2112, ERR1022408.contigs.RAST.CDS.2103, ERR1022408.contigs.RAST.CDS.2110, ERR1022408.contigs.RAST.CDS.2113, ERR1022408.contigs.RAST.CDS.132

Subsystem: Purine synthesis